Glucosinolate biosynthesis in Enterococcus faecalis D32
Subsystem of Path2Models BMID000000142199, a genome-scale metabolic model of Enterococcus faecalis D32. It holds 3 reactions and 2 genes.
The model assigns no subsystems; reactions are grouped by the KEGG pathway of their KEGG reaction, so a group may be only a fragment of its pathway. Arrows are two-way because the pipeline did not curate directions.

1. L-Valine:2-oxoglutarate aminotransferase (MNXR32586_i), EC 2.6.1.42, 2.6.1.6
   3-methyl-2-oxobutanoate + L-glutamate <-> L-valine zwitterion + 2-oxoglutarate  (intracellular)
   Genes: EFD32_1525 or EFD32_1117

2. L-Isoleucine:2-oxoglutarate aminotransferase (MNXR31743_i), EC 2.6.1.42, 2.6.1.67
   2-oxoglutarate + L-isoleucine zwitterion <-> (S)-3-methyl-2-oxovalerate + L-glutamate  (intracellular)
   Genes: EFD32_1525

3. L-Leucine:2-oxoglutarate aminotransferase (MNXR31792_i), EC 2.6.1.42, 2.6.1.6, 2.6.1.67
   4-methyl-2-oxopentanoate + L-glutamate <-> L-leucine zwitterion + 2-oxoglutarate  (intracellular)
   Genes: EFD32_1525

Genes: EFD32_1525, EFD32_1117